blankName (saracardoso/Metabolic_Models): Biotin metabolism
Organism: Homo sapiens
14 reactions and 4 genes.

1. MAR07662, EC 3.5.1.12
   biocytin + H2O => biotin + lysine  (nucleus)
   Genes: BTD
   KEGG R01077; MetaNetX MNXR106815, MNXR96331

2. MAR07663, EC 3.5.1.12
   biocytin + H2O => biotin + lysine  (extracellular)
   Genes: BTD
   KEGG R01077; MetaNetX MNXR106815, MNXR96331

3. MAR07661, EC 3.5.1.12
   biocytin + H2O => biotin + lysine  (cytosol)
   Genes: BTD
   KEGG R01077; MetaNetX MNXR106815, MNXR96331

4. MAR07668, EC 6.3.4.9, 6.3.4.10, 6.3.4.11, 6.3.4.15
   ATP + biotin + H+ => biotinyl-5-AMP + PPi  (cytosol)
   Genes: HLCS
   KEGG R01074; MetaNetX MNXR96208

5. MAR07670, EC 6.3.4.9, 6.3.4.10, 6.3.4.11, 6.3.4.15
   apoC-lys + biotinyl-5-AMP => AMP + apoC-lys_btn + H+  (cytosol)
   Genes: HLCS
   KEGG R05145; MetaNetX MNXR109352, MNXR96332

6. MAR07671, EC 3.4.-.-
   apoC-lys_btn + H2O => MAM00185c + biocytin  (cytosol)
   KEGG R04869; MetaNetX MNXR109178

7. MAR07669
   MAM00185c + lysine => apoC-lys + H+ + H2O  (cytosol)
   MetaNetX MNXR95887

8. MAR07672, EC 6.3.4.14
   apoC-lys_btn + ATP + HCO3- => ADP + carboxybiotin-carboxyl-carrier + H+ + Pi  (cytosol)
   Genes: ACACB or ACACA
   KEGG R04385; MetaNetX MNXR96330

9. MAR07673, EC 6.4.1.2
   acetyl-CoA + carboxybiotin-carboxyl-carrier => apoC-lys_btn + malonyl-CoA  (cytosol)
   Genes: ACACB or ACACA
   KEGG R04386; MetaNetX MNXR95220

10. Apocarboxylase Formation, Mitochondrial
   lysine + MAM00185m => H+ + H2O + apoC-lys  (mitochondria)
   MetaNetX MNXR95887

11. Holocarboxylase Synthestase (Biotin Protein Ligase), Mitochondrial, EC 3.5.1.12
   apoC-lys + biotinyl-5-AMP => AMP + H+ + apoC-lys_btn  (mitochondria)
   Genes: HLCS
   MetaNetX MNXR96332

12. Proteolysis of ApoC-Lys-Biotin, Mitochondrial
   H2O + apoC-lys_btn => MAM00185m + biocytin  (mitochondria)
   MetaNetX MNXR95888

13. Biotinidase (Biotin), Mitochondrial, EC 3.5.1.12
   H2O + biocytin => lysine + biotin  (mitochondria)
   Genes: BTD
   Evidence: PMID 12459313, 15059618
   MetaNetX MNXR96331

14. Biotin-[Acetyl Coenzyme A-Carboxylase] Ligase, Mitochondrial, EC 6.3.4.15
   ATP + H+ + biotin => PPi + biotinyl-5-AMP  (mitochondria)
   Genes: HLCS
   Evidence: PMID 12459313, 7842009
   MetaNetX MNXR96208